# Fluorobenzoate degradation - Mycobacterium intracellulare ATCC 13950
KEGG pathway mia00364
Organism: Mycobacterium intracellulare ATCC 13950 (Prokaryotes > Bacteria > Actinomycetota > Mycobacterium)
The steps and any description are KEGG's general ones. This genome's genes are matched to them by orthology.
Class: Metabolism > Xenobiotics biodegradation and metabolism

Reactions:
  5-Fluoromuconolactone => 2-Maleylacetate. 5-Fluoromuconolactone + H2O <=> 2-Maleylacetate + Hydrofluoric acid (R08120, EC 3.1.1.45). Catalysed by carboxymethylenebutenolidase: OCU_34830, OCU_24230.
  4-Fluoromuconolactone => 2-Maleylacetate. 4-Fluoromuconolactone + H2O <=> 2-Maleylacetate + Hydrofluoric acid (R08121, EC 3.1.1.45). Catalysed by carboxymethylenebutenolidase: OCU_34830, OCU_24230.
